Cell Envelope Biosynthesis in an organism or community that the file does not name
Subsystem of Ecoli2011-iJO1366 (ankueken/network_reduction_by_balanced_complexes), a genome-scale metabolic model of an organism or community that the file does not name. It holds 140 reactions.
The model file names no subsystems; reactions are grouped by the subsystem or pathway that their identifiers have in BiGG, VMH, KEGG or MetaCyc, so a group may be only a fragment of its pathway.

- Ethanolamine => Acetaldehyde + Ammonium in the cytosol. Ethanolamine ammonia-lyase (EC 4.3.1.7), no gene assigned.
- Decanoyl-CoA (n-C10:0CoA) + H2O => CoA + Decanoate (n-C10:0) + H+ in the cytosol. Fatty-acid-CoA thioesterase (decanoate) (EC 3.1.2.2), no gene assigned.
- ACP + ATP C10H12N5O13P3 + Decanoate (n-C10:0) => AMP C10H12N5O7P + Decanoyl-ACP (n-C10:0ACP) + Diphosphate in the cytosol. Acyl-[acyl-carrier-protein] synthetase  (n-C10:0) (EC 6.2.1.20), no gene assigned.
- Decanoyl-ACP (n-C10:0ACP) + H+ + Malonyl-[acyl-carrier protein] => 3-Oxododecanoyl-[acyl-carrier protein] + ACP + CO2 in the cytosol. 3-oxoacyl-[acyl-carrier-protein] synthase (n-C12:0) (EC 2.3.1.86), no gene assigned.
- 3-Oxododecanoyl-[acyl-carrier protein] + H+ + NADPH => (R)-3-Hydroxydodecanoyl-[acyl-carrier protein] + NADP+ in the cytosol. 3-oxoacyl-[acyl-carrier-protein] reductase (n-C12:0) (EC 1.1.1.100, 2.3.1.-, 2.3.1.85), no gene assigned.
- (R)-3-Hydroxydodecanoyl-[acyl-carrier protein] => H2O + Trans-Dodec-2-enoyl-[acyl-carrier protein] in the cytosol. 3-hydroxyacyl-[acyl-carrier-protein] dehydratase (n-C12:0) (EC 2.3.1.-, 2.3.1.85, 2.3.1.86), no gene assigned.
- H+ + NADH + Trans-Dodec-2-enoyl-[acyl-carrier protein] => Dodecanoyl-ACP (n-C12:0ACP) + NAD+ in the cytosol. Enoyl-[acyl-carrier-protein] reductase (NADH) (n-C12:0) (EC 2.3.1.-), no gene assigned.
- Dodecanoyl-ACP (n-C12:0ACP) + H+ + Malonyl-[acyl-carrier protein] => 3-Oxotetradecanoyl-[acyl-carrier protein] + ACP + CO2 in the cytosol. 3-oxoacyl-[acyl-carrier-protein] synthase (n-C14:0) (EC 2.3.1.86), no gene assigned.
- 3-Oxotetradecanoyl-[acyl-carrier protein] + H+ + NADPH => (R)-3-Hydroxytetradecanoyl-[acyl-carrier protein] + NADP+ in the cytosol. 3-oxoacyl-[acyl-carrier-protein] reductase (n-C14:0) (EC 1.1.1.100, 2.3.1.-, 2.3.1.85), no gene assigned.
- (R)-3-Hydroxytetradecanoyl-[acyl-carrier protein] => H2O + Trans-Tetradec-2-enoyl-[acyl-carrier protein] in the cytosol. 3-hydroxyacyl-[acyl-carrier-protein] dehydratase (n-C14:0) (EC 2.3.1.-, 2.3.1.85, 2.3.1.86), no gene assigned.
- H+ + NADH + Trans-Tetradec-2-enoyl-[acyl-carrier protein] => Myristoyl-ACP (n-C14:0ACP) + NAD+ in the cytosol. Enoyl-[acyl-carrier-protein] reductase (NADH) (n-C14:0) (EC 2.3.1.-), no gene assigned.
- H+ + Malonyl-[acyl-carrier protein] + Myristoyl-ACP (n-C14:0ACP) => 3-Oxohexadecanoyl-[acyl-carrier protein] + ACP + CO2 in the cytosol. 3-oxoacyl-[acyl-carrier-protein] synthase (n-C16:0) (EC 2.3.1.86), no gene assigned.
- 3-Oxohexadecanoyl-[acyl-carrier protein] + H+ + NADPH => R-3-hydroxypalmitoyl-[acyl-carrier protein] + NADP+ in the cytosol. 3-oxoacyl-[acyl-carrier-protein] reductase (n-C16:0) (EC 1.1.1.100, 2.3.1.-, 2.3.1.85), no gene assigned.
- R-3-hydroxypalmitoyl-[acyl-carrier protein] => H2O + Trans-Hexadec-2-enoyl-[acyl-carrier protein] in the cytosol. 3-hydroxyacyl-[acyl-carrier-protein] dehydratase (n-C16:0) (EC 2.3.1.-, 2.3.1.85, 2.3.1.86), no gene assigned.
- H+ + NADH + Trans-Hexadec-2-enoyl-[acyl-carrier protein] => NAD+ + Palmitoyl-ACP (n-C16:0ACP) in the cytosol. Enoyl-[acyl-carrier-protein] reductase (NADH) (n-C16:0) (EC 1.3.1.9), no gene assigned.
- H+ + Malonyl-[acyl-carrier protein] + Palmitoyl-ACP (n-C16:0ACP) => 3-Oxooctadecanoyl-[acyl-carrier protein] + ACP + CO2 in the cytosol. 3-oxoacyl-[acyl-carrier-protein] synthase (n-C18:0) (EC 2.3.1.41), no gene assigned.
- 3-Oxooctadecanoyl-[acyl-carrier protein] + H+ + NADPH => (R)-3-Hydroxyoctadecanoyl-[acyl-carrier protein] + NADP+ in the cytosol. 3-oxoacyl-[acyl-carrier-protein] reductase (n-C18:0) (EC 1.1.1.100), no gene assigned.
- (R)-3-Hydroxyoctadecanoyl-[acyl-carrier protein] => H2O + Trans-octadec-2-enoyl-[acyl-carrier protein] in the cytosol. 3-hydroxyacyl-[acyl-carrier-protein] dehydratase (n-C18:0) (EC 2.3.1.-, 4.2.1.-, 4.2.1.61), no gene assigned.
- H+ + NADH + Trans-octadec-2-enoyl-[acyl-carrier protein] => NAD+ + Octadecanoyl-ACP (n-C18:0ACP) in the cytosol. Enoyl-[acyl-carrier-protein] reductase (NADH) (n-C18:0) (EC 1.3.1.9), no gene assigned.
- H+ + NADPH + Trans-octadec-2-enoyl-[acyl-carrier protein] => NADP+ + Octadecanoyl-ACP (n-C18:0ACP) in the cytosol. Enoyl-[acyl-carrier-protein] reductase (NADPH) (n-C18:0) (EC 1.3.1.10), no gene assigned.
- (R)-3-Hydroxyoctadecanoyl-[acyl-carrier protein] + NADP+ => 3-Oxooctadecanoyl-[acyl-carrier protein] + H+ + NADPH in the cytosol. 3-oxoacyl-[acyl-carrier-protein] reductase (n-C18:0) (EC 1.1.1.100), no gene assigned.
- ACP + ATP C10H12N5O13P3 + Tetradecanoate (n-C14:0) => AMP C10H12N5O7P + Myristoyl-ACP (n-C14:0ACP) + Diphosphate in the cytosol. Acyl-[acyl-carrier-protein] synthetase (n-C14:0) (EC 6.2.1.20), no gene assigned.
- H2O + Myristoyl-ACP (n-C14:0ACP) => ACP + H+ + Tetradecanoate (n-C14:0) in the cytosol. Fatty-acyl-ACP hydrolase (EC 3.1.2.14), no gene assigned.
- ACP + ATP C10H12N5O13P3 + Tetradecenoate (n-C14:1) => AMP C10H12N5O7P + Diphosphate + Cis-tetradec-7-enoyl-[acyl-carrier protein] (n-C14:1) in the cytosol. Acyl-[acyl-carrier-protein] synthetase  (n-C14:1) (EC 6.2.1.20), no gene assigned.
- H+ + Malonyl-[acyl-carrier protein] + Cis-tetradec-7-enoyl-[acyl-carrier protein] (n-C14:1) => 3-oxo-cis-palm-9-eoyl-[acyl-carrier protein] + ACP + CO2 in the cytosol. 3-oxoacyl-[acyl-carrier-protein] synthase (n-C16:1) (EC 2.3.1.41), no gene assigned.
- 3-oxo-cis-palm-9-eoyl-[acyl-carrier protein] + H+ + NADPH => (R)-3-hydroxy-cis-palm-9-eoyl-[acyl-carrier protein] + NADP+ in the cytosol. 3-oxoacyl-[acyl-carrier-protein] reductase (n-C16:1) (EC 1.1.1.100), no gene assigned.
- (R)-3-hydroxy-cis-palm-9-eoyl-[acyl-carrier protein] => H2O + Trans-3-cis-9-palmitoleoyl-[acyl-carrier protein] in the cytosol. 3-hydroxyacyl-[acyl-carrier-protein] dehydratase (n-C16:1) (EC 4.2.1.61), no gene assigned.
- H+ + NADH + Trans-3-cis-9-palmitoleoyl-[acyl-carrier protein] => Cis-hexadec-9-enoyl-[acyl-carrier protein] (n-C16:1) + NAD+ in the cytosol. Enoyl-[acyl-carrier-protein] reductase (NADH) (n-C16:1) (EC 1.3.1.9), no gene assigned.
- H+ + Cis-hexadec-9-enoyl-[acyl-carrier protein] (n-C16:1) + Malonyl-[acyl-carrier protein] => 3-oxo-cis-vacc-11-enoyl-[acyl-carrier protein] + ACP + CO2 in the cytosol. 3-oxoacyl-[acyl-carrier-protein] synthase (n-C18:1) (EC 2.3.1.179), no gene assigned.
- 3-oxo-cis-vacc-11-enoyl-[acyl-carrier protein] + H+ + NADPH => (R)-3-hydroxy-cis-vacc-11-enoyl-[acyl-carrier protein] + NADP+ in the cytosol. 3-oxoacyl-[acyl-carrier-protein] reductase (n-C18:1) (EC 1.1.1.100), no gene assigned.
- (R)-3-hydroxy-cis-vacc-11-enoyl-[acyl-carrier protein] => H2O + Trans-3-cis-11-vacceoyl-[acyl-carrier protein] in the cytosol. 3-hydroxyacyl-[acyl-carrier-protein] dehydratase (n-C18:1) (EC 4.2.1.61), no gene assigned.
- H+ + NADH + Trans-3-cis-11-vacceoyl-[acyl-carrier protein] => NAD+ + Cis-octadec-11-enoyl-[acyl-carrier protein] (n-C18:1) in the cytosol. Enoyl-[acyl-carrier-protein] reductase (NADH) (n-C18:1) (EC 1.3.1.9), no gene assigned.
- H+ + NADPH + Trans-3-cis-11-vacceoyl-[acyl-carrier protein] => NADP+ + Cis-octadec-11-enoyl-[acyl-carrier protein] (n-C18:1) in the cytosol. Enoyl-[acyl-carrier-protein] reductase (NADPH) (n-C18:1) (EC 1.3.1.10), no gene assigned.
- ACP + ATP C10H12N5O13P3 + Hexadecanoate (n-C16:0) => AMP C10H12N5O7P + Palmitoyl-ACP (n-C16:0ACP) + Diphosphate in the cytosol. Acyl-[acyl-carrier-protein] synthetase  (n-C16:0) (EC 6.2.1.20), no gene assigned.
- H2O + Palmitoyl-ACP (n-C16:0ACP) => ACP + H+ + Hexadecanoate (n-C16:0) in the cytosol. Fatty-acyl-ACP hydrolase (EC 3.1.2.14), no gene assigned.
- ACP + ATP C10H12N5O13P3 + Hexadecenoate (n-C16:1) => AMP C10H12N5O7P + Cis-hexadec-9-enoyl-[acyl-carrier protein] (n-C16:1) + Diphosphate in the cytosol. Acyl-[acyl-carrier-protein] synthetase  (n-C16:1), no gene assigned.
- H2O + Cis-hexadec-9-enoyl-[acyl-carrier protein] (n-C16:1) => ACP + H+ + Hexadecenoate (n-C16:1) in the cytosol. Fatty-acyl-ACP hydrolase (EC 3.1.2.14), no gene assigned.
- ACP + ATP C10H12N5O13P3 + Octadecenoate (n-C18:1) => AMP C10H12N5O7P + Cis-octadec-11-enoyl-[acyl-carrier protein] (n-C18:1) + Diphosphate in the cytosol. Acyl-[acyl-carrier-protein] synthetase  (n-C18:1), no gene assigned.
- ACP + ATP C10H12N5O13P3 + Octadecanoate (n-C18:0) => AMP C10H12N5O7P + Octadecanoyl-ACP (n-C18:0ACP) + Diphosphate in the cytosol. Acyl-[acyl-carrier-protein] synthetase  (n-C18:0) (EC 6.2.1.20), no gene assigned.
- ACP + ATP C10H12N5O13P3 + Dodecanoate (n-C12:0) => AMP C10H12N5O7P + Dodecanoyl-ACP (n-C12:0ACP) + Diphosphate in the cytosol. Acyl-[acyl-carrier-protein] synthetase  (n-C12:0) (EC 6.2.1.), no gene assigned.
- Dodecanoyl-ACP (n-C12:0ACP) + H2O => ACP + Dodecanoate (n-C12:0) + H+ in the cytosol. Fatty-acyl-ACP hydrolase (EC 3.1.2.21), no gene assigned.
- ACP + ATP C10H12N5O13P3 + Octanoate (n-C8:0) => AMP C10H12N5O7P + Octanoyl-ACP (n-C8:0ACP) + Diphosphate in the cytosol. Acyl-[acyl-carrier-protein] synthetase  (n-C8:0) (EC 6.2.1.), no gene assigned.
- H+ + Malonyl-[acyl-carrier protein] + Octanoyl-ACP (n-C8:0ACP) => 3-Oxodecanoyl-[acyl-carrier protein] + ACP + CO2 in the cytosol. 3-oxoacyl-[acyl-carrier-protein] synthase (n-C10:0) (EC 2.3.1.86), no gene assigned.
- 3-Oxodecanoyl-[acyl-carrier protein] + H+ + NADPH => (R)-3-Hydroxydecanoyl-[acyl-carrier protein] + NADP+ in the cytosol. 3-oxoacyl-[acyl-carrier-protein] reductase (n-C10:0) (EC 1.1.1.100, 2.3.1.-, 2.3.1.85), no gene assigned.
- (R)-3-Hydroxydecanoyl-[acyl-carrier protein] => H2O + Trans-Dec-2-enoyl-[acyl-carrier protein] in the cytosol. 3-hydroxyacyl-[acyl-carrier-protein] dehydratase (n-C10:0) (EC 2.3.1.-, 2.3.1.85, 2.3.1.86), no gene assigned.
- H+ + NADH + Trans-Dec-2-enoyl-[acyl-carrier protein] => Decanoyl-ACP (n-C10:0ACP) + NAD+ in the cytosol. Enoyl-[acyl-carrier-protein] reductase (NADH) (n-C10:0) (EC 2.3.1.-), no gene assigned.
- Decanoyl-ACP (n-C10:0ACP) + H2O => ACP + Decanoate (n-C10:0) + H+ in the cytosol. Fatty-acyl-ACP hydrolase (EC 3.1.2.21), no gene assigned.
- H+ + NADPH + Trans-Dec-2-enoyl-[acyl-carrier protein] => Decanoyl-ACP (n-C10:0ACP) + NADP+ in the cytosol. Enoyl-[acyl-carrier-protein] reductase (NADPH) (n-C10:0) (EC 2.3.1.86), no gene assigned.
- Trans-Dec-2-enoyl-[acyl-carrier protein] => Cis-dec-3-enoyl-[acyl-carrier protein] (n-C10:1) in the cytosol. Trans-2-decenoyl-ACP isomerase, no gene assigned.
- Cis-dec-3-enoyl-[acyl-carrier protein] (n-C10:1) + H+ + Malonyl-[acyl-carrier protein] => 3-oxo-cis-dodec-5-enoyl-[acyl-carrier protein] + ACP + CO2 in the cytosol. 3-oxoacyl-[acyl-carrier-protein] synthase (n-C12:1) (EC 2.3.1.41), no gene assigned.
- 3-oxo-cis-dodec-5-enoyl-[acyl-carrier protein] + H+ + NADPH => (R)-3-hydroxy-cis-dodec-5-enoyl-[acyl-carrier protein] + NADP+ in the cytosol. 3-oxoacyl-[acyl-carrier-protein] reductase (n-C12:1) (EC 1.1.1.100), no gene assigned.
- (R)-3-hydroxy-cis-dodec-5-enoyl-[acyl-carrier protein] => H2O + Trans-3-cis-5-dodecenoyl-[acyl-carrier protein] in the cytosol. 3-hydroxyacyl-[acyl-carrier-protein] dehydratase (n-C12:1) (EC 4.2.1.61), no gene assigned.
- H+ + NADH + Trans-3-cis-5-dodecenoyl-[acyl-carrier protein] => Cis-dodec-5-enoyl-[acyl-carrier protein] (n-C12:1) + NAD+ in the cytosol. Enoyl-[acyl-carrier-protein] reductase (NADH) (n-C12:1) (EC 1.3.1.9), no gene assigned.
- Cis-dodec-5-enoyl-[acyl-carrier protein] (n-C12:1) + H+ + Malonyl-[acyl-carrier protein] => 3-oxo-cis-myristol-7-eoyl-[acyl-carrier protein] + ACP + CO2 in the cytosol. 3-oxoacyl-[acyl-carrier-protein] synthase (n-C14:1) (EC 2.3.1.41), no gene assigned.
- 3-oxo-cis-myristol-7-eoyl-[acyl-carrier protein] + H+ + NADPH => (R)-3-hydroxy-cis-myristol-7-eoyl-[acyl-carrier protein] + NADP+ in the cytosol. 3-oxoacyl-[acyl-carrier-protein] reductase (n-C14:1) (EC 1.1.1.100), no gene assigned.
- (R)-3-hydroxy-cis-myristol-7-eoyl-[acyl-carrier protein] => H2O + Trans-3-cis-7-myristoleoyl-[acyl-carrier protein] in the cytosol. 3-hydroxyacyl-[acyl-carrier-protein] dehydratase (n-C14:1) (EC 4.2.1.61), no gene assigned.
- H+ + NADH + Trans-3-cis-7-myristoleoyl-[acyl-carrier protein] => NAD+ + Cis-tetradec-7-enoyl-[acyl-carrier protein] (n-C14:1) in the cytosol. Enoyl-[acyl-carrier-protein] reductase (NADH) (n-C14:1) (EC 1.3.1.9), no gene assigned.
- H2O + Cis-tetradec-7-enoyl-[acyl-carrier protein] (n-C14:1) => ACP + H+ + Tetradecenoate (n-C14:1) in the cytosol. Fatty-acyl-ACP hydrolase (EC 3.1.2.14), no gene assigned.
- H+ + NADPH + Trans-3-cis-7-myristoleoyl-[acyl-carrier protein] => NADP+ + Cis-tetradec-7-enoyl-[acyl-carrier protein] (n-C14:1) in the cytosol. Enoyl-[acyl-carrier-protein] reductase (NADPH) (n-C14:1) (EC 1.3.1.10), no gene assigned.
- H+ + NADPH + Trans-3-cis-5-dodecenoyl-[acyl-carrier protein] => Cis-dodec-5-enoyl-[acyl-carrier protein] (n-C12:1) + NADP+ in the cytosol. Enoyl-[acyl-carrier-protein] reductase (NADPH) (n-C12:1) (EC 1.3.1.10), no gene assigned.
- Cis-dec-3-enoyl-[acyl-carrier protein] (n-C10:1) => Trans-Dec-2-enoyl-[acyl-carrier protein] in the cytosol. Trans-2-decenoyl-ACP isomerase, no gene assigned.
- (R)-3-Hydroxydecanoyl-[acyl-carrier protein] + NADP+ => 3-Oxodecanoyl-[acyl-carrier protein] + H+ + NADPH in the cytosol. 3-oxoacyl-[acyl-carrier-protein] reductase (n-C10:0) (EC 1.1.1.100, 2.3.1.-, 2.3.1.85), no gene assigned.
- H2O + Octanoyl-ACP (n-C8:0ACP) => ACP + H+ + Octanoate (n-C8:0) in the cytosol. Fatty-acyl-ACP hydrolase (EC 3.1.2.21), no gene assigned.
- H+ + NADPH + Trans-3-cis-9-palmitoleoyl-[acyl-carrier protein] => Cis-hexadec-9-enoyl-[acyl-carrier protein] (n-C16:1) + NADP+ in the cytosol. Enoyl-[acyl-carrier-protein] reductase (NADPH) (n-C16:1) (EC 1.3.1.10), no gene assigned.
- H+ + NADPH + Trans-Hexadec-2-enoyl-[acyl-carrier protein] => NADP+ + Palmitoyl-ACP (n-C16:0ACP) in the cytosol. Enoyl-[acyl-carrier-protein] reductase (NADPH) (n-C16:0) (EC 1.3.1.10), no gene assigned.
- R-3-hydroxypalmitoyl-[acyl-carrier protein] + NADP+ => 3-Oxohexadecanoyl-[acyl-carrier protein] + H+ + NADPH in the cytosol. 3-oxoacyl-[acyl-carrier-protein] reductase (n-C16:0) (EC 1.1.1.100, 2.3.1.-, 2.3.1.85), no gene assigned.
- H+ + NADPH + Trans-Tetradec-2-enoyl-[acyl-carrier protein] => Myristoyl-ACP (n-C14:0ACP) + NADP+ in the cytosol. Enoyl-[acyl-carrier-protein] reductase (NADPH) (n-C14:0) (EC 2.3.1.86), no gene assigned.
- (R)-3-Hydroxytetradecanoyl-[acyl-carrier protein] + NADP+ => 3-Oxotetradecanoyl-[acyl-carrier protein] + H+ + NADPH in the cytosol. 3-oxoacyl-[acyl-carrier-protein] reductase (n-C14:0) (EC 1.1.1.100, 2.3.1.-, 2.3.1.85), no gene assigned.
- H+ + NADPH + Trans-Dodec-2-enoyl-[acyl-carrier protein] => Dodecanoyl-ACP (n-C12:0ACP) + NADP+ in the cytosol. Enoyl-[acyl-carrier-protein] reductase (NADPH) (n-C12:0) (EC 2.3.1.86), no gene assigned.
- (R)-3-Hydroxydodecanoyl-[acyl-carrier protein] + NADP+ => 3-Oxododecanoyl-[acyl-carrier protein] + H+ + NADPH in the cytosol. 3-oxoacyl-[acyl-carrier-protein] reductase (n-C12:0) (EC 1.1.1.100, 2.3.1.-, 2.3.1.85), no gene assigned.
- H2O + Octanoyl-CoA (n-C8:0CoA) => CoA + H+ + Octanoate (n-C8:0) in the cytosol. Fatty-acid-CoA thioesterase (octanoate), no gene assigned.
- ATP C10H12N5O13P3 [cytosol] + CoA [cytosol] + Dodecanoate (n-C12:0) [periplasm] + H+ [periplasm] => AMP C10H12N5O7P [cytosol] + Dodecanoyl-CoA (n-C12:0CoA) [cytosol] + H+ [cytosol] + Diphosphate [cytosol]. Fatty-acid-CoA ligase (dodecanoate transport via vectoral Co-A coupling), no gene assigned.
- Dodecanoyl-CoA (n-C12:0CoA) + H2O => CoA + Dodecanoate (n-C12:0) + H+ in the cytosol. Fatty-acid-CoA thioesterase (dodecanoate) (EC 3.1.2.2), no gene assigned.
- ATP C10H12N5O13P3 [cytosol] + CoA [cytosol] + H+ [periplasm] + Tetradecanoate (n-C14:0) [periplasm] => AMP C10H12N5O7P [cytosol] + H+ [cytosol] + Diphosphate [cytosol] + Tetradecanoyl-CoA (n-C14:0CoA) [cytosol]. Fatty-acid-CoA ligase (tetradecanoate transport via vectoral Co-A coupling), no gene assigned.
- H2O + Tetradecanoyl-CoA (n-C14:0CoA) => CoA + H+ + Tetradecanoate (n-C14:0) in the cytosol. Fatty-acid-CoA thioesterase (tetradecanoate) (EC 3.1.2.2), no gene assigned.
- ATP C10H12N5O13P3 [cytosol] + CoA [cytosol] + H+ [periplasm] + Tetradecenoate (n-C14:1) [periplasm] => AMP C10H12N5O7P [cytosol] + H+ [cytosol] + Diphosphate [cytosol] + Tetradecenoyl-CoA (n-C14:1CoA) [cytosol]. Fatty-acid-CoA ligase (tetradecenoate transport via vectoral Co-A coupling), no gene assigned.
- H2O + Tetradecenoyl-CoA (n-C14:1CoA) => CoA + H+ + Tetradecenoate (n-C14:1) in the cytosol. Fatty-acid-CoA thioesterase (tetradecenoate), no gene assigned.
- ATP C10H12N5O13P3 [cytosol] + CoA [cytosol] + H+ [periplasm] + Hexadecanoate (n-C16:0) [periplasm] => AMP C10H12N5O7P [cytosol] + H+ [cytosol] + Palmitoyl-CoA (n-C16:0CoA) [cytosol] + Diphosphate [cytosol]. Fatty-acid-CoA ligase (hexadecanoate transport via vectoral Co-A coupling), no gene assigned.
- H2O + Palmitoyl-CoA (n-C16:0CoA) => CoA + H+ + Hexadecanoate (n-C16:0) in the cytosol. Fatty-acid-CoA thioesterase (hexadecanoate) (EC 3.1.2.2, 3.1.2.22), no gene assigned.
- ATP C10H12N5O13P3 [cytosol] + CoA [cytosol] + H+ [periplasm] + Hexadecenoate (n-C16:1) [periplasm] => AMP C10H12N5O7P [cytosol] + H+ [cytosol] + Hexadecenoyl-CoA (n-C16:1CoA) [cytosol] + Diphosphate [cytosol]. Fatty-acid-CoA ligase (hexadecenoate transport via vectoral Co-A coupling), no gene assigned.
- H2O + Hexadecenoyl-CoA (n-C16:1CoA) => CoA + H+ + Hexadecenoate (n-C16:1) in the cytosol. Fatty-acid-CoA thioesterase (hexadecenoate), no gene assigned.
- ATP C10H12N5O13P3 [cytosol] + CoA [cytosol] + H+ [periplasm] + Octadecanoate (n-C18:0) [periplasm] => AMP C10H12N5O7P [cytosol] + H+ [cytosol] + Diphosphate [cytosol] + Stearoyl-CoA (n-C18:0CoA) [cytosol]. Fatty-acid-CoA ligase (octadecanoate transport via vectoral Co-A coupling), no gene assigned.
- H2O + Stearoyl-CoA (n-C18:0CoA) => CoA + H+ + Octadecanoate (n-C18:0) in the cytosol. Fatty-acid-CoA thioesterase (octadecanoate) (EC 3.1.2.2), no gene assigned.
- ATP C10H12N5O13P3 [cytosol] + CoA [cytosol] + H+ [periplasm] + Octadecenoate (n-C18:1) [periplasm] => AMP C10H12N5O7P [cytosol] + H+ [cytosol] + Octadecenoyl-CoA (n-C18:1CoA) [cytosol] + Diphosphate [cytosol]. Fatty-acid-CoA ligase (octadecenoate transport via vectoral Co-A coupling), no gene assigned.
- H2O + Octadecenoyl-CoA (n-C18:1CoA) => CoA + H+ + Octadecenoate (n-C18:1) in the cytosol. Fatty-acid-CoA thioesterase (octadecenoate), no gene assigned.
- ATP C10H12N5O13P3 [cytosol] + CoA [cytosol] + H+ [periplasm] + Hexanoate (n-C6:0) [periplasm] => AMP C10H12N5O7P [cytosol] + H+ [cytosol] + Hexanoyl-CoA (n-C6:0CoA) [cytosol] + Diphosphate [cytosol]. Fatty-acid-CoA ligase (hexanoate transport via vectoral Co-A coupling), no gene assigned.
- H2O + Hexanoyl-CoA (n-C6:0CoA) => CoA + H+ + Hexanoate (n-C6:0) in the cytosol. Fatty-acid-CoA thioesterase (hexanoate), no gene assigned.
- DTTP C10H13N2O14P3 + D-Glucose 1-phosphate + H+ => DTDPglucose + Diphosphate in the cytosol. Glucose-1-phosphate thymidylyltransferase (EC 2.7.7.24), no gene assigned.
- DTDPglucose => DTDP-4-dehydro-6-deoxy-D-glucose + H2O in the cytosol. DTDPglucose 4,6-dehydratase (EC 4.2.1.46), no gene assigned.
- DTDP-4-dehydro-6-deoxy-D-glucose + glu-L => 2-Oxoglutarate + DTDP-4-amino-4,6-dideoxy-D-galactose in the cytosol. DTDP-4-amino-4,6-dideoxy-D-glucose transaminase (EC 2.6.1.59), no gene assigned.
- Acetyl-CoA + DTDP-4-amino-4,6-dideoxy-D-galactose => CoA + DTDP-4-acetamido-4,6-dideoxy-D-galactose + H+ in the cytosol. DTDP-4-amino-4,6-dideoxy-D-glucose acetyltransferase (EC 2.3.1.210), no gene assigned.
- DTDP-4-acetamido-4,6-dideoxy-D-galactose + Undecaprenyl-diphospho-N-acetylglucosamine-N-acetylmannosaminuronate => DTDP C10H13N2O11P2 + H+ + Undecaprenyl-diphospho N-acetylglucosamine-N-acetylmannosaminuronate-N-acetamido-4,6-dideoxy-D-galactose in the cytosol. DTDP-N-4-acetamido-4,6-dideoxy-D-galactose transferase (EC 2.4.1.325), no gene assigned.
- DTDP-4-dehydro-6-deoxy-D-glucose => DTDP-4-dehydro-6-deoxy-L-mannose in the cytosol. DTDP-4-dehydrorhamnose 3,5-epimerase (EC 5.1.3.13), no gene assigned.
- DTDP-4-dehydro-6-deoxy-L-mannose + H+ + NADPH => DTDP-L-rhamnose + NADP+ in the cytosol. DTDP-4-dehydrorhamnose reductase (EC 1.1.1.133), no gene assigned.
- D-Glucose 1-phosphate + H+ + UTP C9H11N2O15P3 => Diphosphate + UDPglucose in the cytosol. UTP-glucose-1-phosphate uridylyltransferase (irreversible) (EC 2.7.7.64, 2.7.7.9), no gene assigned.
- H2O + 2 NAD+ + UDPglucose => 3 H+ + 2 NADH + UDP-D-glucuronate in the cytosol. UDPglucose 6-dehydrogenase (EC 1.1.1.22), no gene assigned.
- D-Fructose 6-phosphate + gln-L => D-Glucosamine 6-phosphate + glu-L in the cytosol. Glutamine-fructose-6-phosphate transaminase (EC 2.6.1.16), no gene assigned.
- D-Glucosamine 6-phosphate => D-Glucosamine 1-phosphate in the cytosol. Phosphoglucosamine mutase (EC 5.4.2.10), no gene assigned.
- Acetyl-CoA + D-Glucosamine 1-phosphate => N-Acetyl-D-glucosamine 1-phosphate + CoA + H+ in the cytosol. Glucosamine-1-phosphate N-acetyltransferase (EC 2.3.1.157, 2.3.1.4), no gene assigned.
- N-Acetyl-D-glucosamine 1-phosphate + H+ + UTP C9H11N2O15P3 => Diphosphate + UDP-N-acetyl-D-glucosamine in the cytosol. UDP-N-acetylglucosamine diphosphorylase (EC 2.7.7.23), no gene assigned.
- UDP-N-acetyl-D-glucosamine + Undecaprenyl phosphate => UMP C9H11N2O9P + Undecaprenyl diphospho N-acetyl-glucosamine in the cytosol. UDP-N-acetylglucosamine:undecaprenylphosphate N-acetylglucosamine -1-phosphate transferase, no gene assigned.
- UDP-N-acetyl-D-mannosaminouronate + Undecaprenyl diphospho N-acetyl-glucosamine => H+ + UDP C9H11N2O12P2 + Undecaprenyl-diphospho-N-acetylglucosamine-N-acetylmannosaminuronate in the cytosol. UDP-N-acetyl-D-mannosaminuronic acid transferase (EC 2.4.1.180), no gene assigned.
- UDP-N-acetyl-D-glucosamine => UDP-N-acetyl-D-mannosamine in the cytosol. UDP-N-acetylglucosamine 2-epimerase (EC 5.1.3.14), no gene assigned.
- H2O + 2 NAD+ + UDP-N-acetyl-D-mannosamine => 3 H+ + 2 NADH + UDP-N-acetyl-D-mannosaminouronate in the cytosol. UDP-N-acetyl-D-mannosamine oxidoreductase (EC 1.1.1.336), no gene assigned.
- UDP-N-acetyl-D-mannosamine => UDP-N-acetyl-D-glucosamine in the cytosol. UDP-N-acetylglucosamine 2-epimerase (EC 5.1.3.14), no gene assigned.
- Phosphoenolpyruvate + UDP-N-acetyl-D-glucosamine => Phosphate + UDP-N-acetyl-3-O-(1-carboxyvinyl)-D-glucosamine in the cytosol. UDP-N-acetylglucosamine 1-carboxyvinyltransferase (EC 2.5.1.7), no gene assigned.
- H+ + NADPH + UDP-N-acetyl-3-O-(1-carboxyvinyl)-D-glucosamine => NADP+ + UDP-N-acetylmuramate in the cytosol. UDP-N-acetylenolpyruvoylglucosamine reductase (EC 1.3.1.98), no gene assigned.
- ala-L + ATP C10H12N5O13P3 + UDP-N-acetylmuramate => ADP C10H12N5O10P2 + H+ + Phosphate + UDP-N-acetylmuramoyl-L-alanine in the cytosol. UDP-N-acetylmuramoyl-L-alanine synthetase (EC 6.3.2.8), no gene assigned.
- ATP C10H12N5O13P3 + glu-D + UDP-N-acetylmuramoyl-L-alanine => ADP C10H12N5O10P2 + H+ + Phosphate + UDP-N-acetylmuramoyl-L-alanyl-D-glutamate in the cytosol. UDP-N-acetylmuramoyl-L-alanyl-D-glutamate synthetase (EC 6.3.2.9), no gene assigned.
- Meso-2,6-Diaminoheptanedioate + ATP C10H12N5O13P3 + UDP-N-acetylmuramoyl-L-alanyl-D-glutamate => ADP C10H12N5O10P2 + H+ + Phosphate + UDP-N-acetylmuramoyl-L-alanyl-D-gamma-glutamyl-meso-2,6-diaminopimelate in the cytosol. UDP-N-acetylmuramoyl-L-alanyl-D-glutamyl-meso-2,6-diaminopimelate synthetase (EC 6.3.2.13), no gene assigned.
- D-Alanyl-D-alanine + ATP C10H12N5O13P3 + UDP-N-acetylmuramoyl-L-alanyl-D-gamma-glutamyl-meso-2,6-diaminopimelate => ADP C10H12N5O10P2 + H+ + Phosphate + UDP-N-acetylmuramoyl-L-alanyl-D-glutamyl-meso-2,6-diaminopimeloyl-D-alanyl-D-alanine in the cytosol. UDP-N-acetylmuramoyl-L-alanyl-D-glutamyl-meso-2,6-diaminopimeloyl-D-alanyl-D-alanine synthetase (EC 6.3.2.10), no gene assigned.
- Undecaprenyl phosphate + UDP-N-acetylmuramoyl-L-alanyl-D-glutamyl-meso-2,6-diaminopimeloyl-D-alanyl-D-alanine => Undecaprenyl-diphospho-N-acetylmuramoyl-L-alanyl-D-glutamyl-meso-2,6-diaminopimeloyl-D-alanyl-D-alanine + UMP C9H11N2O9P in the cytosol. Phospho-N-acetylmuramoyl-pentapeptide-transferase (meso-2,6-diaminopimelate) (EC 2.7.8.13), no gene assigned.
- UDP-N-acetyl-D-glucosamine + Undecaprenyl-diphospho-N-acetylmuramoyl-L-alanyl-D-glutamyl-meso-2,6-diaminopimeloyl-D-alanyl-D-alanine => H+ + Undecaprenyl-diphospho-N-acetylmuramoyl-(N-acetylglucosamine)-L-ala-D-glu-meso-2,6-diaminopimeloyl-D-ala-D-ala + UDP C9H11N2O12P2 in the cytosol. UDP-N-acetylglucosamine-N-acetylmuramyl-(pentapeptide)pyrophosphoryl-undecaprenol N-acetylglucosamine transferase (EC 2.4.1.227), no gene assigned.
- D-Glucosamine 1-phosphate => D-Glucosamine 6-phosphate in the cytosol. Phosphoglucosamine mutase (EC 5.4.2.10), no gene assigned.
- glu-L => glu-D in the cytosol. Glutamate racemase (EC 5.1.1.3), no gene assigned.
- glu-D => glu-L in the cytosol. Glutamate racemase (EC 5.1.1.3), no gene assigned.
- H2O + Undecaprenyl diphosphate => H+ + Phosphate + Undecaprenyl phosphate in the cytosol. Undecaprenyl-diphosphatase, no gene assigned.
- H2O + Undecaprenyl diphosphate => H+ + Phosphate + Undecaprenyl phosphate in the periplasm. Undecaprenyl-diphosphatase (periplasm), no gene assigned.
- (3R)-3-Hydroxyacyl-[acyl-carrier protein] => But-2-enoyl-[acyl-carrier protein] + H2O in the cytosol. 3-hydroxyacyl-[acyl-carrier-protein] dehydratase (n-C4:0) (EC 4.2.1.58), no gene assigned.
- But-2-enoyl-[acyl-carrier protein] + H+ + NADH => Butyryl-ACP (n-C4:0ACP) + NAD+ in the cytosol. Enoyl-[acyl-carrier-protein] reductase (NADH) (n-C4:0) (EC 2.3.1.-), no gene assigned.
- Butyryl-ACP (n-C4:0ACP) + H+ + Malonyl-[acyl-carrier protein] => 3-Oxohexanoyl-[acyl-carrier protein] + ACP + CO2 in the cytosol. 3-oxoacyl-[acyl-carrier-protein] synthase (n-C6:0) (EC 2.3.1.86), no gene assigned.
- 3-Oxohexanoyl-[acyl-carrier protein] + H+ + NADPH => (R)-3-Hydroxyhexanoyl-[acyl-carrier protein] + NADP+ in the cytosol. 3-oxoacyl-[acyl-carrier-protein] reductase (n-C6:0) (EC 1.1.1.100, 2.3.1.-, 2.3.1.85), no gene assigned.
- (R)-3-Hydroxyhexanoyl-[acyl-carrier protein] => H2O + Trans-Hex-2-enoyl-[acyl-carrier protein] in the cytosol. 3-hydroxyacyl-[acyl-carrier-protein] dehydratase (n-C6:0) (EC 2.3.1.-, 2.3.1.85, 2.3.1.86), no gene assigned.
- H+ + NADH + Trans-Hex-2-enoyl-[acyl-carrier protein] => Hexanoyl-ACP (n-C6:0ACP) + NAD+ in the cytosol. Enoyl-[acyl-carrier-protein] reductase (NADH) (n-C6:0) (EC 2.3.1.-), no gene assigned.
- H+ + Hexanoyl-ACP (n-C6:0ACP) + Malonyl-[acyl-carrier protein] => 3-Oxooctanoyl-[acyl-carrier protein] + ACP + CO2 in the cytosol. 3-oxoacyl-[acyl-carrier-protein] synthase (n-C8:0) (EC 2.3.1.86), no gene assigned.
- 3-Oxooctanoyl-[acyl-carrier protein] + H+ + NADPH => (R)-3-Hydroxyoctanoyl-[acyl-carrier protein] + NADP+ in the cytosol. 3-oxoacyl-[acyl-carrier-protein] reductase (n-C8:0) (EC 1.1.1.100, 2.3.1.-, 2.3.1.85), no gene assigned.
- (R)-3-Hydroxyoctanoyl-[acyl-carrier protein] => H2O + Trans-Oct-2-enoyl-[acyl-carrier protein] in the cytosol. 3-hydroxyacyl-[acyl-carrier-protein] dehydratase (n-C8:0) (EC 2.3.1.-, 2.3.1.85, 2.3.1.86), no gene assigned.
- H+ + NADH + Trans-Oct-2-enoyl-[acyl-carrier protein] => NAD+ + Octanoyl-ACP (n-C8:0ACP) in the cytosol. Enoyl-[acyl-carrier-protein] reductase (NADH) (n-C8:0) (EC 2.3.1.-), no gene assigned.
- H+ + NADPH + Trans-Oct-2-enoyl-[acyl-carrier protein] => NADP+ + Octanoyl-ACP (n-C8:0ACP) in the cytosol. Enoyl-[acyl-carrier-protein] reductase (NADPH) (n-C8:0) (EC 2.3.1.86), no gene assigned.
- (R)-3-Hydroxyoctanoyl-[acyl-carrier protein] + NADP+ => 3-Oxooctanoyl-[acyl-carrier protein] + H+ + NADPH in the cytosol. 3-oxoacyl-[acyl-carrier-protein] reductase (n-C8:0) (EC 1.1.1.100, 2.3.1.-, 2.3.1.85), no gene assigned.
- H+ + NADPH + Trans-Hex-2-enoyl-[acyl-carrier protein] => Hexanoyl-ACP (n-C6:0ACP) + NADP+ in the cytosol. Enoyl-[acyl-carrier-protein] reductase (NADPH) (n-C6:0) (EC 2.3.1.86), no gene assigned.
- (R)-3-Hydroxyhexanoyl-[acyl-carrier protein] + NADP+ => 3-Oxohexanoyl-[acyl-carrier protein] + H+ + NADPH in the cytosol. 3-oxoacyl-[acyl-carrier-protein] reductase (n-C6:0) (EC 1.1.1.100, 2.3.1.-, 2.3.1.85), no gene assigned.
- But-2-enoyl-[acyl-carrier protein] + H+ + NADPH => Butyryl-ACP (n-C4:0ACP) + NADP+ in the cytosol. Enoyl-[acyl-carrier-protein] reductase (NADPH) (n-C4:0) (EC 2.3.1.86), no gene assigned.
- Acetoacetyl-ACP + H+ + NADPH => (3R)-3-Hydroxyacyl-[acyl-carrier protein] + NADP+ in the cytosol. 3-oxoacyl-[acyl-carrier-protein] reductase (n-C4:0) (EC 1.1.1.100), no gene assigned.
- (3R)-3-Hydroxyacyl-[acyl-carrier protein] + NADP+ => Acetoacetyl-ACP + H+ + NADPH in the cytosol. 3-oxoacyl-[acyl-carrier-protein] reductase (n-C4:0) (EC 1.1.1.100), no gene assigned.
- 2 ala-D + ATP C10H12N5O13P3 => ADP C10H12N5O10P2 + D-Alanyl-D-alanine + H+ + Phosphate in the cytosol. D-alanine-D-alanine ligase (reversible) (EC 6.3.2.4), no gene assigned.
- ADP C10H12N5O10P2 + D-Alanyl-D-alanine + H+ + Phosphate => 2 ala-D + ATP C10H12N5O13P3 in the cytosol. D-alanine-D-alanine ligase (reversible) (EC 6.3.2.4), no gene assigned.
- GDP-D-mannose + H2O => GDP C10H12N5O11P2 + H+ + D-Mannose in the cytosol. GDP-mannose mannosyl hydrolase, no gene assigned.
- GDP-D-mannose + H2O => GMP C10H12N5O8P + 2 H+ + D-Mannose 1-phosphate in the cytosol. GDP-mannose phyrophosphatase (EC 3.6.1.-, 3.6.1.21), no gene assigned.
- GDP C10H12N5O11P2 + H+ + D-Mannose 1-phosphate => GDP-D-mannose + Phosphate in the cytosol. Mannose-1-phosphate guanylyltransferase (GDP) (EC 2.7.7.22), no gene assigned.